Alcanivorax-pacificus (paromita98/RECONSTRUCTION-OF-GENOME-SCALE-METABOLIC-MODEL): beta-alanine biosynthesis I
Organism: Isoalcanivorax pacificus
7 reactions and 8 genes.

1. Putrescine:oxygen oxidoreductase (deaminating) (rxn00852_c0), EC 1.4.3.10
   H2O + O2 + Putrescine => NH3 + H2O2 + 4-Aminobutanal  (cytosol)

2. 1H-Imidazole-4-ethanamine:oxygen oxidoreductase (deaminating) (copper-containing) (rxn01550_c0), EC 1.4.3.22
   H2O + O2 + Histamine => NH3 + H2O2 + Imidazole acetaldehyde  (cytosol)

3. Tryptamine:oxygen oxidoreductase(deaminating)(flavin-containing) (rxn01564_c0), EC 1.4.3.22
   H2O + O2 + Tryptamine => NH3 + H2O2 + Indoleacetaldehyde  (cytosol)

4. p-cumic alcohol:NAD+ oxidoreductase (rxn01867_c0), EC 1.2.1.8
   H2O + Betaine aldehyde + NAD => 2 H+ + NADH + BET  (cytosol)
   Genes: NZ_CP004387_1_1313407_1312079 or NZ_CP004387_1_1556280_1557737 or NZ_CP004387_1_1605592_1607118 or NZ_CP004387_1_2574997_2573390 or NZ_CP004387_1_2756643_2758037 or NZ_CP004387_1_2840648_2839215 or NZ_CP004387_1_773321_771885 or NZ_CP004387_1_913642_912062

5. p-Cumic alcohol:NADP+ oxidoreductase (rxn01868_c0), EC 1.2.1.8
   H2O + Betaine aldehyde + NADP <=> 2 H+ + NADPH + BET  (cytosol)
   Genes: NZ_CP004387_1_1313407_1312079 or NZ_CP004387_1_1556280_1557737 or NZ_CP004387_1_1605592_1607118 or NZ_CP004387_1_2574997_2573390 or NZ_CP004387_1_2756643_2758037 or NZ_CP004387_1_2840648_2839215 or NZ_CP004387_1_773321_771885 or NZ_CP004387_1_913642_912062

6. primary-amine oxidase (rxn02250_c0), EC 1.4.3.22
   H2O + O2 + 1,3-Propanediamine => NH3 + H2O2 + 3-Aminopropanal  (cytosol)

7. rxn03639 (rxn03639_c0), EC 1.4.3.22
   H2O + O2 + N-Methylputrescine => NH3 + H2O2 + 4-Methylaminobutanal  (cytosol)